Pathway: Lipoic acid metabolism - Anaplasma phagocytophilum JM
KEGG pathway apha00785
Organism: Anaplasma phagocytophilum JM (Prokaryotes > Bacteria > Alphaproteobacteria > Anaplasma)
Derived from the reference map by orthology, which does not show that the pathway is active here.
Class: Metabolism > Metabolism of cofactors and vitamins

Pyruvate oxidation, pyruvate => acetyl-CoA (module M00307, complete in this genome):
1) Pyruvate + Thiamin diphosphate => 2-(alpha-Hydroxyethyl)thiamine diphosphate. Pyruvate + Thiamin diphosphate <=> 2-(alpha-Hydroxyethyl)thiamine diphosphate + CO2 (R00014, EC 1.2.4.1). Catalysed by pyruvate dehydrogenase E1 component subunit alpha: WSQ_00405; pyruvate dehydrogenase E1 component subunit beta: WSQ_06115.
2) 2-(alpha-Hydroxyethyl)thiamine diphosphate + Enzyme N6-(lipoyl)lysine <=> [Dihydrolipoyllysine-residue acetyltransferase] S-acetyldihydrolipoyllysine + Thiamin diphosphate (R03270, EC 1.2.4.1). Catalysed by pyruvate dehydrogenase E1 component subunit alpha: WSQ_00405; pyruvate dehydrogenase E1 component subunit beta: WSQ_06115.
3) [Dihydrolipoyllysine-residue acetyltransferase] S-acetyldihydrolipoyllysine => Acetyl-CoA + Enzyme N6-(dihydrolipoyl)lysine. Acetyl-CoA + Enzyme N6-(dihydrolipoyl)lysine <=> CoA + [Dihydrolipoyllysine-residue acetyltransferase] S-acetyldihydrolipoyllysine (R02569, EC 2.3.1.12). Catalysed by pyruvate dehydrogenase E2 component (dihydrolipoyllysine-residue acetyltransferase): WSQ_05875.
* Alternative to steps 1-3: Pyruvate => Acetyl-CoA. Pyruvate + CoA + NAD+ <=> Acetyl-CoA + CO2 + NADH + H+ (R00209, EC 1.2.1.104). Catalysed by pyruvate dehydrogenase E1 component subunit alpha: WSQ_00405; pyruvate dehydrogenase E1 component subunit beta: WSQ_06115; dihydrolipoyl dehydrogenase: WSQ_00310, WSQ_01910; pyruvate dehydrogenase E2 component (dihydrolipoyllysine-residue acetyltransferase): WSQ_05875.
4) Enzyme N6-(dihydrolipoyl)lysine <=> Enzyme N6-(lipoyl)lysine. Enzyme N6-(dihydrolipoyl)lysine + NAD+ <=> Enzyme N6-(lipoyl)lysine + NADH + H+ (R07618, EC 1.8.1.4). Catalysed by dihydrolipoyl dehydrogenase: WSQ_00310, WSQ_01910.

Lipoic acid biosynthesis, plants and bacteria, octanoyl-ACP => dihydrolipoyl-E2/H (module M00881, complete in this genome):
1) Octanoyl-[acp] => [Lipoyl-carrier protein E2]-N6-octanoyl-L-lysine. Octanoyl-[acp] + Lipoyl-carrier protein E2 <=> [Lipoyl-carrier protein E2]-N6-octanoyl-L-lysine + Acyl-carrier protein (R12427, EC 2.3.1.181). Catalysed by lipoyl(octanoyl) transferase: WSQ_01165.
2) [Lipoyl-carrier protein E2]-N6-octanoyl-L-lysine => Enzyme N6-(dihydrolipoyl)lysine. [Lipoyl-carrier protein E2]-N6-octanoyl-L-lysine + [Fe-S] cluster scaffold protein carrying a [4Fe-4S]2+ cluster + 2 S-Adenosyl-L-methionine + 2 Reduced [2Fe-2S] ferredoxin + 8 H+ <=> Enzyme N6-(dihydrolipoyl)lysine + [Fe-S] cluster scaffold protein + 2 Hydrogen sulfide + 4 Fe2+ + 2 L-Methionine + 2 5'-Deoxyadenosine + 2 Oxidized [2Fe-2S] ferredoxin (R12423, EC 2.8.1.8). Catalysed by lipoyl synthase: WSQ_01770.
3) From the substrate of step 1: Octanoyl-[acp] => [Glycine cleavage system H]-N6-octanoyl-L-lysine. Octanoyl-[acp] + Glycine cleavage system H <=> [Glycine cleavage system H]-N6-octanoyl-L-lysine + Acyl-carrier protein (R12428, EC 2.3.1.181). Catalysed by lipoyl(octanoyl) transferase: WSQ_01165.
4) [Glycine cleavage system H]-N6-octanoyl-L-lysine => Dihydrolipoylprotein. [Glycine cleavage system H]-N6-octanoyl-L-lysine + [Fe-S] cluster scaffold protein carrying a [4Fe-4S]2+ cluster + 2 S-Adenosyl-L-methionine + 2 Reduced [2Fe-2S] ferredoxin + 8 H+ <=> Dihydrolipoylprotein + [Fe-S] cluster scaffold protein + 2 Hydrogen sulfide + 4 Fe2+ + 2 L-Methionine + 2 5'-Deoxyadenosine + 2 Oxidized [2Fe-2S] ferredoxin (R12424, EC 2.8.1.8). Catalysed by lipoyl synthase: WSQ_01770.

Further reactions:
* Dihydrolipoylprotein <=> Lipoylprotein. Dihydrolipoylprotein + NAD+ <=> Lipoylprotein + NADH + H+ (R03815, EC 1.8.1.4). Catalysed by dihydrolipoyl dehydrogenase: WSQ_00310, WSQ_01910.
* 2-Oxoglutarate + Thiamin diphosphate => 3-Carboxy-1-hydroxypropyl-ThPP. 2-Oxoglutarate + Thiamin diphosphate <=> 3-Carboxy-1-hydroxypropyl-ThPP + CO2 (R00621, EC 1.2.4.2). Catalysed by 2-oxoglutarate dehydrogenase E1 component: sucA (WSQ_03985).
* 3-Carboxy-1-hydroxypropyl-ThPP + Enzyme N6-(lipoyl)lysine <=> [Dihydrolipoyllysine-residue succinyltransferase] S-succinyldihydrolipoyllysine + Thiamin diphosphate (R03316, EC 1.2.4.2). Catalysed by 2-oxoglutarate dehydrogenase E1 component: sucA.
* [Dihydrolipoyllysine-residue succinyltransferase] S-glutaryldihydrolipoyllysine => Enzyme N6-(dihydrolipoyl)lysine + Glutaryl-CoA. Glutaryl-CoA + Enzyme N6-(dihydrolipoyl)lysine <=> CoA + [Dihydrolipoyllysine-residue succinyltransferase] S-glutaryldihydrolipoyllysine (R02571, EC 2.3.1.61). Catalysed by 2-oxoglutarate dehydrogenase E2 component (dihydrolipoamide succinyltransferase): WSQ_05585.
* [Dihydrolipoyllysine-residue succinyltransferase] S-succinyldihydrolipoyllysine => Succinyl-CoA + Enzyme N6-(dihydrolipoyl)lysine. Succinyl-CoA + Enzyme N6-(dihydrolipoyl)lysine <=> CoA + [Dihydrolipoyllysine-residue succinyltransferase] S-succinyldihydrolipoyllysine (R02570, EC 2.3.1.61). Catalysed by 2-oxoglutarate dehydrogenase E2 component (dihydrolipoamide succinyltransferase): WSQ_05585.

Modules complete in this genome:
* Pyruvate oxidation, pyruvate => acetyl-CoA (M00307)
* Lipoic acid biosynthesis, plants and bacteria, octanoyl-ACP => dihydrolipoyl-E2/H (M00881)
